Arnold2014_WT_cold_Loopless (HAHerrmann/FluxSamplingCol0Fum2): proline synthesis
Organism: Arabidopsis thaliana
13 reactions and 7 genes.

- ATP + Glutamate -> ADP + Glutamate 5-phosphate in the cytosol. Glu kinase (EC 2.7.2.11), encoded by P5CS1 [AT2G39800] or P5CS2 [AT3G55610]. Closed in the default model.
- Glutamate 5-phosphate + NADPH -> NADP+ + Orthophosphate + Glutamate 5-semialdehyde in the cytosol. GluSeA dehydrogenase (EC 1.2.1.41), encoded by P5CS2 [AT3G55610] or P5CS1 [AT2G39800]. Closed in the default model.
- Glutamate 5-semialdehyde -> H2O, water + 1-Pyrroline-5-carboxylate + H+, proton in the cytosol. spontaneous, no gene assigned. Closed in the default model.
- 1-Pyrroline-5-carboxylate + H+, proton + NADH -> Proline + NAD+ in the cytosol. P5C reductase (EC 1.5.1.2), encoded by P5CR [AT5G14800].
- Glutamate + ATP -> ADP + Glutamate 5-phosphate in the chloroplast. Glu kinase (EC 2.7.2.11), encoded by P5CS1 [AT2G39800] or P5CS2 [AT3G55610]. Closed in the default model.
- H+, proton + NADPH + Glutamate 5-phosphate -> NADP+ + Glutamate 5-semialdehyde + Orthophosphate in the chloroplast. GluSeA dehydrogenase (EC 1.2.1.41), encoded by P5CS2 [AT3G55610] or P5CS1 [AT2G39800]. Closed in the default model.
- Glutamate 5-semialdehyde -> H2O, water + H+, proton + 1-Pyrroline-5-carboxylate in the chloroplast. spontaneous, no gene assigned. Closed in the default model.
- H+, proton + H2O, water + Arginine -> Ornithine + Urea in the mitochondrion. Arginase_m (EC 3.5.3.1), encoded by ARGAH1 [AT4G08900] or ARGAH2 [AT4G08870]. Closed in the default model.
- alpha-Ketoglutarate, 2-Oxoglutarate + Ornithine -> Glutamate + Glutamate 5-semialdehyde in the mitochondrion. Orn aminotransferase (EC 2.6.1.13), encoded by DELTA-OAT [AT5G46180]. Closed in the default model.
- Glutamate 5-semialdehyde -> H2O, water + 1-Pyrroline-5-carboxylate + H+, proton in the mitochondrion. spontaneous, no gene assigned. Closed in the default model.
- H+, proton + H2O, water + Urea -> CO2, carbon dioxide + 2 Ammonia in the mitochondrion. Urease_m (EC 3.5.1.5), encoded by URE [AT1G67550]. Closed in the default model.
- NADPH + H+, proton + Glutamate 5-phosphate -> NADP+ + Orthophosphate + Glutamate 5-semialdehyde in the mitochondrion. GluSeA dehydrogenase (EC 1.2.1.41), encoded by P5CS2 [AT3G55610] or P5CS1 [AT2G39800]. Closed in the default model.
- Glutamate + ATP -> ADP + Glutamate 5-phosphate in the mitochondrion. Glu kinase (EC 2.7.2.11), encoded by P5CS1 [AT2G39800] or P5CS2 [AT3G55610]. Closed in the default model.